One subsystem of S37_minglc_871_04-11-2021 (andreas-wagner-uzh/community-assembly-2022), a genome-scale metabolic model of an organism or community that the file does not name: 4 reactions.
The model file names no subsystems; reactions are grouped by the subsystem or pathway that their identifiers have in BiGG, VMH, KEGG or MetaCyc, so a group may be only a fragment of its pathway.

reaction | equation | compartment | EC | gene rule | PMID
6,7-Dimethyl-8-(1-D-ribityl)lumazine:6,7-dimethyl-8-(1-D-ribityl) | 4r5au + db4p => 2 H2O + Phosphate + dmlz | cytosol | - | - | -
FAD nucleotidohydrolase | H2O + FAD => AMP + fmn | cytosol | - | - | -
GTP 7,8-8,9-dihydrolase (pyrophosphate-forming) | 3 H2O + GTP => PPi + for + 25drapp | cytosol | - | - | -
2,5-Diamino-6-hydroxy-4-(5-phosphoribosylamino)-pyrimidine | H2O + 25drapp => NH3 + 5apru | cytosol | - | - | -

Subsystem: Riboflavin metabolism